One subsystem of Post-synaptic neuron GSMM (SchroederLabWSU/ecMMU1868-TPS), a genome-scale metabolic model of Mus musculus: 335 reactions and 26 genes (part 2 of 4).

- ATP [cytoplasm] + H2O [cytoplasm] + 0.271337 prot_A0A0A6YVU0 [cytoplasm] + 0.136144 prot_A0A0N4SVE1 [cytoplasm] + 0.387562 prot_A0A0U1RNU9 [cytoplasm] + 0.0597058 prot_A0A2I3BQD9 [cytoplasm] + 0.138379 prot_D3YZ23 [cytoplasm] + 0.473259 prot_P57746 [cytoplasm] + 0.229364 prot_Q8BMC1 [cytoplasm] + 0.43886 prot_Q9D593 [cytoplasm] -> ADP [cytoplasm] + H+ [lysosome] + Orthophosphate [cytoplasm]. V-Type ATPase, H+ Transporting, Lysosomal, encoded by Atp6v1d and Atp6v1f and Atp6v1b1 and Atp6v1e2 and Atp6v1g3 and Atp6v1h and Atp6v1c1 and Atp6v1a.
- ATP [cytoplasm] + H2O [cytoplasm] + 1.58785 prot_A0A0A6YVU0 [cytoplasm] + 0.796705 prot_A0A0N4SVE1 [cytoplasm] + 1.47138 prot_A0A0N4SW07 [cytoplasm] + 1.07034 prot_A0A1Y7VLG0 [cytoplasm] + 1.5814 prot_B0LAC8 [cytoplasm] + 1.06283 prot_B0V2H4 [cytoplasm] + 0.809787 prot_D3YZ23 [cytoplasm] + 2.76948 prot_P57746 [cytoplasm] -> ADP [cytoplasm] + H+ [lysosome] + Orthophosphate [cytoplasm]. V-Type ATPase, H+ Transporting, Lysosomal, encoded by Atp6v1d and Atp6v1f and Atp6v1h and Atp6v1e1 and Atp6v1c2 and Atp6v1g2 and Atp6v1a and Atp6v1b2.
- ATP [cytoplasm] + H2O [cytoplasm] + 0.91529 prot_A0A0A6YVU0 [cytoplasm] + 0.459249 prot_A0A0N4SVE1 [cytoplasm] + 0.848156 prot_A0A0N4SW07 [cytoplasm] + 1.30735 prot_A0A0U1RNU9 [cytoplasm] + 0.616984 prot_A0A1Y7VLG0 [cytoplasm] + 0.612651 prot_B0V2H4 [cytoplasm] + 0.46679 prot_D3YZ23 [cytoplasm] + 1.59643 prot_P57746 [cytoplasm] -> ADP [cytoplasm] + H+ [lysosome] + Orthophosphate [cytoplasm]. V-Type ATPase, H+ Transporting, Lysosomal, encoded by Atp6v1d and Atp6v1f and Atp6v1g2 and Atp6v1e1 and Atp6v1c2 and Atp6v1b1 and Atp6v1a and Atp6v1h.
- ATP [cytoplasm] + H2O [cytoplasm] + 1.58785 prot_A0A0A6YVU0 [cytoplasm] + 0.796705 prot_A0A0N4SVE1 [cytoplasm] + 1.47138 prot_A0A0N4SW07 [cytoplasm] + 0.349394 prot_A0A2I3BQD9 [cytoplasm] + 1.5814 prot_B0LAC8 [cytoplasm] + 1.06283 prot_B0V2H4 [cytoplasm] + 0.809787 prot_D3YZ23 [cytoplasm] + 2.76948 prot_P57746 [cytoplasm] -> ADP [cytoplasm] + H+ [lysosome] + Orthophosphate [cytoplasm]. V-Type ATPase, H+ Transporting, Lysosomal, encoded by Atp6v1d and Atp6v1h and Atp6v1f and Atp6v1e1 and Atp6v1c1 and Atp6v1g2 and Atp6v1a and Atp6v1b2.
- ATP [cytoplasm] + H2O [cytoplasm] + 0.271337 prot_A0A0A6YVU0 [cytoplasm] + 0.136144 prot_A0A0N4SVE1 [cytoplasm] + 0.0597058 prot_A0A2I3BQD9 [cytoplasm] + 0.270236 prot_B0LAC8 [cytoplasm] + 0.138379 prot_D3YZ23 [cytoplasm] + 0.473259 prot_P57746 [cytoplasm] + 0.228797 prot_Q3U7E0 [cytoplasm] + 0.43886 prot_Q9D593 [cytoplasm] -> ADP [cytoplasm] + H+ [lysosome] + Orthophosphate [cytoplasm]. V-Type ATPase, H+ Transporting, Lysosomal, encoded by Atp6v1d and Atp6v1f and Atp6v1h and Atp6v1a and Atp6v1e2 and Atp6v1g1 and Atp6v1c1 and Atp6v1b2.
- ATP [cytoplasm] + H2O [cytoplasm] + 0.271337 prot_A0A0A6YVU0 [cytoplasm] + 0.136144 prot_A0A0N4SVE1 [cytoplasm] + 0.182904 prot_A0A1Y7VLG0 [cytoplasm] + 0.270236 prot_B0LAC8 [cytoplasm] + 0.18162 prot_B0V2H4 [cytoplasm] + 0.138379 prot_D3YZ23 [cytoplasm] + 0.473259 prot_P57746 [cytoplasm] + 0.43886 prot_Q9D593 [cytoplasm] -> ADP [cytoplasm] + H+ [lysosome] + Orthophosphate [cytoplasm]. V-Type ATPase, H+ Transporting, Lysosomal, encoded by Atp6v1d and Atp6v1f and Atp6v1c2 and Atp6v1g2 and Atp6v1a and Atp6v1e2 and Atp6v1h and Atp6v1b2.
- ATP [cytoplasm] + H2O [cytoplasm] + 0.271337 prot_A0A0A6YVU0 [cytoplasm] + 0.136144 prot_A0A0N4SVE1 [cytoplasm] + 0.387562 prot_A0A0U1RNU9 [cytoplasm] + 0.0597058 prot_A0A2I3BQD9 [cytoplasm] + 0.138379 prot_D3YZ23 [cytoplasm] + 0.473259 prot_P57746 [cytoplasm] + 0.229364 prot_Q8BMC1 [cytoplasm] + 0.43886 prot_Q9D593 [cytoplasm] -> ADP [cytoplasm] + H+ [lysosome] + Orthophosphate [cytoplasm]. V-Type ATPase, H+ Transporting, Lysosomal, encoded by Atp6v1d and Atp6v1f and Atp6v1c1 and Atp6v1b1 and Atp6v1a and Atp6v1e2 and Atp6v1h and Atp6v1g3.
- ATP [cytoplasm] + H2O [cytoplasm] + 1.58785 prot_A0A0A6YVU0 [cytoplasm] + 0.796705 prot_A0A0N4SVE1 [cytoplasm] + 1.47138 prot_A0A0N4SW07 [cytoplasm] + 1.07034 prot_A0A1Y7VLG0 [cytoplasm] + 1.5814 prot_B0LAC8 [cytoplasm] + 1.06283 prot_B0V2H4 [cytoplasm] + 0.809787 prot_D3YZ23 [cytoplasm] + 2.76948 prot_P57746 [cytoplasm] -> ADP [cytoplasm] + H+ [lysosome] + Orthophosphate [cytoplasm]. V-Type ATPase, H+ Transporting, Lysosomal, encoded by Atp6v1d and Atp6v1f and Atp6v1g2 and Atp6v1e1 and Atp6v1c2 and Atp6v1a and Atp6v1h and Atp6v1b2.
- ATP [cytoplasm] + H2O [cytoplasm] + 0.271337 prot_A0A0A6YVU0 [cytoplasm] + 0.136144 prot_A0A0N4SVE1 [cytoplasm] + 0.0597058 prot_A0A2I3BQD9 [cytoplasm] + 0.270236 prot_B0LAC8 [cytoplasm] + 0.138379 prot_D3YZ23 [cytoplasm] + 0.473259 prot_P57746 [cytoplasm] + 0.228797 prot_Q3U7E0 [cytoplasm] + 0.43886 prot_Q9D593 [cytoplasm] -> ADP [cytoplasm] + H+ [lysosome] + Orthophosphate [cytoplasm]. V-Type ATPase, H+ Transporting, Lysosomal, encoded by Atp6v1d and Atp6v1f and Atp6v1h and Atp6v1c1 and Atp6v1a and Atp6v1e2 and Atp6v1g1 and Atp6v1b2.
- ATP [cytoplasm] + H2O [cytoplasm] + 0.271337 prot_A0A0A6YVU0 [cytoplasm] + 0.136144 prot_A0A0N4SVE1 [cytoplasm] + 0.182904 prot_A0A1Y7VLG0 [cytoplasm] + 0.270236 prot_B0LAC8 [cytoplasm] + 0.138379 prot_D3YZ23 [cytoplasm] + 0.473259 prot_P57746 [cytoplasm] + 0.229364 prot_Q8BMC1 [cytoplasm] + 0.43886 prot_Q9D593 [cytoplasm] -> ADP [cytoplasm] + H+ [lysosome] + Orthophosphate [cytoplasm]. V-Type ATPase, H+ Transporting, Lysosomal, encoded by Atp6v1d and Atp6v1f and Atp6v1g3 and Atp6v1c2 and Atp6v1e2 and Atp6v1h and Atp6v1a and Atp6v1b2.
- ATP [cytoplasm] + H2O [cytoplasm] + 0.271337 prot_A0A0A6YVU0 [cytoplasm] + 0.136144 prot_A0A0N4SVE1 [cytoplasm] + 0.387562 prot_A0A0U1RNU9 [cytoplasm] + 0.0597058 prot_A0A2I3BQD9 [cytoplasm] + 0.138379 prot_D3YZ23 [cytoplasm] + 0.473259 prot_P57746 [cytoplasm] + 0.228797 prot_Q3U7E0 [cytoplasm] + 0.43886 prot_Q9D593 [cytoplasm] -> ADP [cytoplasm] + H+ [lysosome] + Orthophosphate [cytoplasm]. V-Type ATPase, H+ Transporting, Lysosomal, encoded by Atp6v1d and Atp6v1f and Atp6v1c1 and Atp6v1b1 and Atp6v1a and Atp6v1e2 and Atp6v1h and Atp6v1g1.
- ATP [cytoplasm] + H2O [cytoplasm] + 0.851869 prot_A0A0A6YVU0 [cytoplasm] + 0.427427 prot_A0A0N4SVE1 [cytoplasm] + 0.789386 prot_A0A0N4SW07 [cytoplasm] + 1.21676 prot_A0A0U1RNU9 [cytoplasm] + 0.187448 prot_A0A2I3BQD9 [cytoplasm] + 0.434445 prot_D3YZ23 [cytoplasm] + 1.48581 prot_P57746 [cytoplasm] + 0.718314 prot_Q3U7E0 [cytoplasm] -> ADP [cytoplasm] + H+ [lysosome] + Orthophosphate [cytoplasm]. V-Type ATPase, H+ Transporting, Lysosomal, encoded by Atp6v1d and Atp6v1f and Atp6v1e1 and Atp6v1c1 and Atp6v1b1 and Atp6v1a and Atp6v1h and Atp6v1g1.
- ATP [cytoplasm] + H2O [cytoplasm] + 0.91529 prot_A0A0A6YVU0 [cytoplasm] + 0.459249 prot_A0A0N4SVE1 [cytoplasm] + 0.848156 prot_A0A0N4SW07 [cytoplasm] + 1.30735 prot_A0A0U1RNU9 [cytoplasm] + 0.616984 prot_A0A1Y7VLG0 [cytoplasm] + 0.612651 prot_B0V2H4 [cytoplasm] + 0.46679 prot_D3YZ23 [cytoplasm] + 1.59643 prot_P57746 [cytoplasm] -> ADP [cytoplasm] + H+ [lysosome] + Orthophosphate [cytoplasm]. V-Type ATPase, H+ Transporting, Lysosomal, encoded by Atp6v1d and Atp6v1h and Atp6v1f and Atp6v1g2 and Atp6v1e1 and Atp6v1c2 and Atp6v1b1 and Atp6v1a.
- ATP [cytoplasm] + H2O [cytoplasm] + 0.271337 prot_A0A0A6YVU0 [cytoplasm] + 0.136144 prot_A0A0N4SVE1 [cytoplasm] + 0.387562 prot_A0A0U1RNU9 [cytoplasm] + 0.182904 prot_A0A1Y7VLG0 [cytoplasm] + 0.138379 prot_D3YZ23 [cytoplasm] + 0.473259 prot_P57746 [cytoplasm] + 0.228797 prot_Q3U7E0 [cytoplasm] + 0.43886 prot_Q9D593 [cytoplasm] -> ADP [cytoplasm] + H+ [lysosome] + Orthophosphate [cytoplasm]. V-Type ATPase, H+ Transporting, Lysosomal, encoded by Atp6v1d and Atp6v1f and Atp6v1c2 and Atp6v1b1 and Atp6v1a and Atp6v1e2 and Atp6v1h and Atp6v1g1.
- ATP [cytoplasm] + H2O [cytoplasm] + 0.91529 prot_A0A0A6YVU0 [cytoplasm] + 0.459249 prot_A0A0N4SVE1 [cytoplasm] + 0.848156 prot_A0A0N4SW07 [cytoplasm] + 1.30735 prot_A0A0U1RNU9 [cytoplasm] + 0.616984 prot_A0A1Y7VLG0 [cytoplasm] + 0.46679 prot_D3YZ23 [cytoplasm] + 1.59643 prot_P57746 [cytoplasm] + 0.773706 prot_Q8BMC1 [cytoplasm] -> ADP [cytoplasm] + H+ [lysosome] + Orthophosphate [cytoplasm]. V-Type ATPase, H+ Transporting, Lysosomal, encoded by Atp6v1d and Atp6v1f and Atp6v1g3 and Atp6v1e1 and Atp6v1c2 and Atp6v1b1 and Atp6v1a and Atp6v1h.
- ATP [cytoplasm] + H2O [cytoplasm] + 1.58785 prot_A0A0A6YVU0 [cytoplasm] + 0.796705 prot_A0A0N4SVE1 [cytoplasm] + 1.47138 prot_A0A0N4SW07 [cytoplasm] + 0.349394 prot_A0A2I3BQD9 [cytoplasm] + 1.5814 prot_B0LAC8 [cytoplasm] + 1.06283 prot_B0V2H4 [cytoplasm] + 0.809787 prot_D3YZ23 [cytoplasm] + 2.76948 prot_P57746 [cytoplasm] -> ADP [cytoplasm] + H+ [lysosome] + Orthophosphate [cytoplasm]. V-Type ATPase, H+ Transporting, Lysosomal, encoded by Atp6v1d and Atp6v1h and Atp6v1f and Atp6v1e1 and Atp6v1g2 and Atp6v1a and Atp6v1c1 and Atp6v1b2.
- ATP [cytoplasm] + H2O [cytoplasm] + 1.58785 prot_A0A0A6YVU0 [cytoplasm] + 0.796705 prot_A0A0N4SVE1 [cytoplasm] + 1.47138 prot_A0A0N4SW07 [cytoplasm] + 0.349394 prot_A0A2I3BQD9 [cytoplasm] + 1.5814 prot_B0LAC8 [cytoplasm] + 1.06283 prot_B0V2H4 [cytoplasm] + 0.809787 prot_D3YZ23 [cytoplasm] + 2.76948 prot_P57746 [cytoplasm] -> ADP [cytoplasm] + H+ [lysosome] + Orthophosphate [cytoplasm]. V-Type ATPase, H+ Transporting, Lysosomal, encoded by Atp6v1d and Atp6v1f and Atp6v1g2 and Atp6v1h and Atp6v1e1 and Atp6v1c1 and Atp6v1a and Atp6v1b2.
- ATP [cytoplasm] + H2O [cytoplasm] + 0.271337 prot_A0A0A6YVU0 [cytoplasm] + 0.136144 prot_A0A0N4SVE1 [cytoplasm] + 0.387562 prot_A0A0U1RNU9 [cytoplasm] + 0.0597058 prot_A0A2I3BQD9 [cytoplasm] + 0.138379 prot_D3YZ23 [cytoplasm] + 0.473259 prot_P57746 [cytoplasm] + 0.229364 prot_Q8BMC1 [cytoplasm] + 0.43886 prot_Q9D593 [cytoplasm] -> ADP [cytoplasm] + H+ [lysosome] + Orthophosphate [cytoplasm]. V-Type ATPase, H+ Transporting, Lysosomal, encoded by Atp6v1d and Atp6v1h and Atp6v1f and Atp6v1b1 and Atp6v1e2 and Atp6v1g3 and Atp6v1a and Atp6v1c1.
- ATP [cytoplasm] + H2O [cytoplasm] + 0.271337 prot_A0A0A6YVU0 [cytoplasm] + 0.136144 prot_A0A0N4SVE1 [cytoplasm] + 0.387562 prot_A0A0U1RNU9 [cytoplasm] + 0.182904 prot_A0A1Y7VLG0 [cytoplasm] + 0.138379 prot_D3YZ23 [cytoplasm] + 0.473259 prot_P57746 [cytoplasm] + 0.229364 prot_Q8BMC1 [cytoplasm] + 0.43886 prot_Q9D593 [cytoplasm] -> ADP [cytoplasm] + H+ [lysosome] + Orthophosphate [cytoplasm]. V-Type ATPase, H+ Transporting, Lysosomal, encoded by Atp6v1d and Atp6v1h and Atp6v1f and Atp6v1c2 and Atp6v1b1 and Atp6v1e2 and Atp6v1g3 and Atp6v1a.
- ATP [cytoplasm] + H2O [cytoplasm] + 0.271337 prot_A0A0A6YVU0 [cytoplasm] + 0.136144 prot_A0A0N4SVE1 [cytoplasm] + 0.387562 prot_A0A0U1RNU9 [cytoplasm] + 0.0597058 prot_A0A2I3BQD9 [cytoplasm] + 0.138379 prot_D3YZ23 [cytoplasm] + 0.473259 prot_P57746 [cytoplasm] + 0.229364 prot_Q8BMC1 [cytoplasm] + 0.43886 prot_Q9D593 [cytoplasm] -> ADP [cytoplasm] + H+ [lysosome] + Orthophosphate [cytoplasm]. V-Type ATPase, H+ Transporting, Lysosomal, encoded by Atp6v1d and Atp6v1h and Atp6v1f and Atp6v1g3 and Atp6v1b1 and Atp6v1e2 and Atp6v1a and Atp6v1c1.
- ATP [cytoplasm] + H2O [cytoplasm] + 0.271337 prot_A0A0A6YVU0 [cytoplasm] + 0.136144 prot_A0A0N4SVE1 [cytoplasm] + 0.0597058 prot_A0A2I3BQD9 [cytoplasm] + 0.270236 prot_B0LAC8 [cytoplasm] + 0.138379 prot_D3YZ23 [cytoplasm] + 0.473259 prot_P57746 [cytoplasm] + 0.229364 prot_Q8BMC1 [cytoplasm] + 0.43886 prot_Q9D593 [cytoplasm] -> ADP [cytoplasm] + H+ [lysosome] + Orthophosphate [cytoplasm]. V-Type ATPase, H+ Transporting, Lysosomal, encoded by Atp6v1d and Atp6v1f and Atp6v1a and Atp6v1e2 and Atp6v1h and Atp6v1g3 and Atp6v1c1 and Atp6v1b2.
- ATP [cytoplasm] + H2O [cytoplasm] + 0.271337 prot_A0A0A6YVU0 [cytoplasm] + 0.136144 prot_A0A0N4SVE1 [cytoplasm] + 0.387562 prot_A0A0U1RNU9 [cytoplasm] + 0.0597058 prot_A0A2I3BQD9 [cytoplasm] + 0.18162 prot_B0V2H4 [cytoplasm] + 0.138379 prot_D3YZ23 [cytoplasm] + 0.473259 prot_P57746 [cytoplasm] + 0.43886 prot_Q9D593 [cytoplasm] -> ADP [cytoplasm] + H+ [lysosome] + Orthophosphate [cytoplasm]. V-Type ATPase, H+ Transporting, Lysosomal, encoded by Atp6v1d and Atp6v1f and Atp6v1g2 and Atp6v1c1 and Atp6v1b1 and Atp6v1a and Atp6v1e2 and Atp6v1h.
- ATP [cytoplasm] + H2O [cytoplasm] + 0.91529 prot_A0A0A6YVU0 [cytoplasm] + 0.459249 prot_A0A0N4SVE1 [cytoplasm] + 0.848156 prot_A0A0N4SW07 [cytoplasm] + 1.30735 prot_A0A0U1RNU9 [cytoplasm] + 0.616984 prot_A0A1Y7VLG0 [cytoplasm] + 0.46679 prot_D3YZ23 [cytoplasm] + 1.59643 prot_P57746 [cytoplasm] + 0.773706 prot_Q8BMC1 [cytoplasm] -> ADP [cytoplasm] + H+ [lysosome] + Orthophosphate [cytoplasm]. V-Type ATPase, H+ Transporting, Lysosomal, encoded by Atp6v1d and Atp6v1h and Atp6v1f and Atp6v1e1 and Atp6v1c2 and Atp6v1b1 and Atp6v1a and Atp6v1g3.
- ATP [cytoplasm] + H2O [cytoplasm] + 0.851869 prot_A0A0A6YVU0 [cytoplasm] + 0.427427 prot_A0A0N4SVE1 [cytoplasm] + 0.789386 prot_A0A0N4SW07 [cytoplasm] + 1.21676 prot_A0A0U1RNU9 [cytoplasm] + 0.187448 prot_A0A2I3BQD9 [cytoplasm] + 0.434445 prot_D3YZ23 [cytoplasm] + 1.48581 prot_P57746 [cytoplasm] + 0.718314 prot_Q3U7E0 [cytoplasm] -> ADP [cytoplasm] + H+ [lysosome] + Orthophosphate [cytoplasm]. V-Type ATPase, H+ Transporting, Lysosomal, encoded by Atp6v1d and Atp6v1h and Atp6v1f and Atp6v1e1 and Atp6v1b1 and Atp6v1a and Atp6v1g1 and Atp6v1c1.
- ATP [cytoplasm] + H2O [cytoplasm] + 1.58785 prot_A0A0A6YVU0 [cytoplasm] + 0.796705 prot_A0A0N4SVE1 [cytoplasm] + 1.47138 prot_A0A0N4SW07 [cytoplasm] + 0.349394 prot_A0A2I3BQD9 [cytoplasm] + 1.5814 prot_B0LAC8 [cytoplasm] + 0.809787 prot_D3YZ23 [cytoplasm] + 2.76948 prot_P57746 [cytoplasm] + 1.34222 prot_Q8BMC1 [cytoplasm] -> ADP [cytoplasm] + H+ [lysosome] + Orthophosphate [cytoplasm]. V-Type ATPase, H+ Transporting, Lysosomal, encoded by Atp6v1d and Atp6v1h and Atp6v1f and Atp6v1e1 and Atp6v1a and Atp6v1g3 and Atp6v1c1 and Atp6v1b2.
- ATP [cytoplasm] + H2O [cytoplasm] + 0.851869 prot_A0A0A6YVU0 [cytoplasm] + 0.427427 prot_A0A0N4SVE1 [cytoplasm] + 0.789386 prot_A0A0N4SW07 [cytoplasm] + 1.21676 prot_A0A0U1RNU9 [cytoplasm] + 0.574232 prot_A0A1Y7VLG0 [cytoplasm] + 0.434445 prot_D3YZ23 [cytoplasm] + 1.48581 prot_P57746 [cytoplasm] + 0.718314 prot_Q3U7E0 [cytoplasm] -> ADP [cytoplasm] + H+ [lysosome] + Orthophosphate [cytoplasm]. V-Type ATPase, H+ Transporting, Lysosomal, encoded by Atp6v1d and Atp6v1f and Atp6v1h and Atp6v1e1 and Atp6v1c2 and Atp6v1b1 and Atp6v1a and Atp6v1g1.
- ATP [cytoplasm] + H2O [cytoplasm] + 0.271337 prot_A0A0A6YVU0 [cytoplasm] + 0.136144 prot_A0A0N4SVE1 [cytoplasm] + 0.387562 prot_A0A0U1RNU9 [cytoplasm] + 0.0597058 prot_A0A2I3BQD9 [cytoplasm] + 0.138379 prot_D3YZ23 [cytoplasm] + 0.473259 prot_P57746 [cytoplasm] + 0.229364 prot_Q8BMC1 [cytoplasm] + 0.43886 prot_Q9D593 [cytoplasm] -> ADP [cytoplasm] + H+ [lysosome] + Orthophosphate [cytoplasm]. V-Type ATPase, H+ Transporting, Lysosomal, encoded by Atp6v1d and Atp6v1f and Atp6v1b1 and Atp6v1a and Atp6v1e2 and Atp6v1h and Atp6v1g3 and Atp6v1c1.
- ATP [cytoplasm] + H2O [cytoplasm] + 1.58785 prot_A0A0A6YVU0 [cytoplasm] + 0.796705 prot_A0A0N4SVE1 [cytoplasm] + 1.47138 prot_A0A0N4SW07 [cytoplasm] + 0.349394 prot_A0A2I3BQD9 [cytoplasm] + 1.5814 prot_B0LAC8 [cytoplasm] + 1.06283 prot_B0V2H4 [cytoplasm] + 0.809787 prot_D3YZ23 [cytoplasm] + 2.76948 prot_P57746 [cytoplasm] -> ADP [cytoplasm] + H+ [lysosome] + Orthophosphate [cytoplasm]. V-Type ATPase, H+ Transporting, Lysosomal, encoded by Atp6v1d and Atp6v1h and Atp6v1f and Atp6v1g2 and Atp6v1e1 and Atp6v1a and Atp6v1c1 and Atp6v1b2.
- ATP [cytoplasm] + H2O [cytoplasm] + 0.271337 prot_A0A0A6YVU0 [cytoplasm] + 0.136144 prot_A0A0N4SVE1 [cytoplasm] + 0.387562 prot_A0A0U1RNU9 [cytoplasm] + 0.182904 prot_A0A1Y7VLG0 [cytoplasm] + 0.138379 prot_D3YZ23 [cytoplasm] + 0.473259 prot_P57746 [cytoplasm] + 0.229364 prot_Q8BMC1 [cytoplasm] + 0.43886 prot_Q9D593 [cytoplasm] -> ADP [cytoplasm] + H+ [lysosome] + Orthophosphate [cytoplasm]. V-Type ATPase, H+ Transporting, Lysosomal, encoded by Atp6v1d and Atp6v1f and Atp6v1c2 and Atp6v1b1 and Atp6v1a and Atp6v1e2 and Atp6v1h and Atp6v1g3.
- ATP [cytoplasm] + H2O [cytoplasm] + 0.91529 prot_A0A0A6YVU0 [cytoplasm] + 0.459249 prot_A0A0N4SVE1 [cytoplasm] + 0.848156 prot_A0A0N4SW07 [cytoplasm] + 1.30735 prot_A0A0U1RNU9 [cytoplasm] + 0.201403 prot_A0A2I3BQD9 [cytoplasm] + 0.46679 prot_D3YZ23 [cytoplasm] + 1.59643 prot_P57746 [cytoplasm] + 0.773706 prot_Q8BMC1 [cytoplasm] -> ADP [cytoplasm] + H+ [lysosome] + Orthophosphate [cytoplasm]. V-Type ATPase, H+ Transporting, Lysosomal, encoded by Atp6v1d and Atp6v1h and Atp6v1f and Atp6v1g3 and Atp6v1e1 and Atp6v1c1 and Atp6v1b1 and Atp6v1a.
- ATP [cytoplasm] + H2O [cytoplasm] + 1.58785 prot_A0A0A6YVU0 [cytoplasm] + 0.796705 prot_A0A0N4SVE1 [cytoplasm] + 1.47138 prot_A0A0N4SW07 [cytoplasm] + 1.07034 prot_A0A1Y7VLG0 [cytoplasm] + 1.5814 prot_B0LAC8 [cytoplasm] + 1.06283 prot_B0V2H4 [cytoplasm] + 0.809787 prot_D3YZ23 [cytoplasm] + 2.76948 prot_P57746 [cytoplasm] -> ADP [cytoplasm] + H+ [lysosome] + Orthophosphate [cytoplasm]. V-Type ATPase, H+ Transporting, Lysosomal, encoded by Atp6v1d and Atp6v1h and Atp6v1f and Atp6v1g2 and Atp6v1e1 and Atp6v1c2 and Atp6v1a and Atp6v1b2.
- ATP [cytoplasm] + H2O [cytoplasm] + 0.91529 prot_A0A0A6YVU0 [cytoplasm] + 0.459249 prot_A0A0N4SVE1 [cytoplasm] + 0.848156 prot_A0A0N4SW07 [cytoplasm] + 1.30735 prot_A0A0U1RNU9 [cytoplasm] + 0.201403 prot_A0A2I3BQD9 [cytoplasm] + 0.46679 prot_D3YZ23 [cytoplasm] + 1.59643 prot_P57746 [cytoplasm] + 0.773706 prot_Q8BMC1 [cytoplasm] -> ADP [cytoplasm] + H+ [lysosome] + Orthophosphate [cytoplasm]. V-Type ATPase, H+ Transporting, Lysosomal, encoded by Atp6v1d and Atp6v1f and Atp6v1b1 and Atp6v1g3 and Atp6v1h and Atp6v1e1 and Atp6v1c1 and Atp6v1a.
- ATP [cytoplasm] + H2O [cytoplasm] + 0.91529 prot_A0A0A6YVU0 [cytoplasm] + 0.459249 prot_A0A0N4SVE1 [cytoplasm] + 0.848156 prot_A0A0N4SW07 [cytoplasm] + 1.30735 prot_A0A0U1RNU9 [cytoplasm] + 0.201403 prot_A0A2I3BQD9 [cytoplasm] + 0.46679 prot_D3YZ23 [cytoplasm] + 1.59643 prot_P57746 [cytoplasm] + 0.773706 prot_Q8BMC1 [cytoplasm] -> ADP [cytoplasm] + H+ [lysosome] + Orthophosphate [cytoplasm]. V-Type ATPase, H+ Transporting, Lysosomal, encoded by Atp6v1d and Atp6v1h and Atp6v1f and Atp6v1g3 and Atp6v1e1 and Atp6v1b1 and Atp6v1a and Atp6v1c1.
- ATP [cytoplasm] + H2O [cytoplasm] + 0.271337 prot_A0A0A6YVU0 [cytoplasm] + 0.136144 prot_A0A0N4SVE1 [cytoplasm] + 0.182904 prot_A0A1Y7VLG0 [cytoplasm] + 0.270236 prot_B0LAC8 [cytoplasm] + 0.138379 prot_D3YZ23 [cytoplasm] + 0.473259 prot_P57746 [cytoplasm] + 0.229364 prot_Q8BMC1 [cytoplasm] + 0.43886 prot_Q9D593 [cytoplasm] -> ADP [cytoplasm] + H+ [lysosome] + Orthophosphate [cytoplasm]. V-Type ATPase, H+ Transporting, Lysosomal, encoded by Atp6v1d and Atp6v1f and Atp6v1c2 and Atp6v1e2 and Atp6v1g3 and Atp6v1h and Atp6v1a and Atp6v1b2.
- ATP [cytoplasm] + H2O [cytoplasm] + 0.00308999 prot_A0A0A0MQI2 [cytoplasm] + 0.0196684 prot_A0A494BAP5 [cytoplasm] + 0.0273191 prot_P63082 [cytoplasm] + 0.165223 prot_Q920R6 [cytoplasm] + 0.0696647 prot_Q921S5 [cytoplasm] -> ADP [cytoplasm] + H+ [lysosome] + Orthophosphate [cytoplasm]. V-Type ATPase, H+ Transporting, Lysosomal, encoded by Atp6v0a4 and Atp6v0b and Atp6v0c and Atp6v0e and Atp6v0d1.
- ATP [cytoplasm] + H2O [cytoplasm] + 0.91529 prot_A0A0A6YVU0 [cytoplasm] + 0.459249 prot_A0A0N4SVE1 [cytoplasm] + 0.848156 prot_A0A0N4SW07 [cytoplasm] + 1.30735 prot_A0A0U1RNU9 [cytoplasm] + 0.201403 prot_A0A2I3BQD9 [cytoplasm] + 0.46679 prot_D3YZ23 [cytoplasm] + 1.59643 prot_P57746 [cytoplasm] + 0.773706 prot_Q8BMC1 [cytoplasm] -> ADP [cytoplasm] + H+ [lysosome] + Orthophosphate [cytoplasm]. V-Type ATPase, H+ Transporting, Lysosomal, encoded by Atp6v1d and Atp6v1f and Atp6v1g3 and Atp6v1e1 and Atp6v1b1 and Atp6v1a and Atp6v1h and Atp6v1c1.
- ATP [cytoplasm] + H2O [cytoplasm] + 0.91529 prot_A0A0A6YVU0 [cytoplasm] + 0.459249 prot_A0A0N4SVE1 [cytoplasm] + 0.848156 prot_A0A0N4SW07 [cytoplasm] + 1.30735 prot_A0A0U1RNU9 [cytoplasm] + 0.616984 prot_A0A1Y7VLG0 [cytoplasm] + 0.612651 prot_B0V2H4 [cytoplasm] + 0.46679 prot_D3YZ23 [cytoplasm] + 1.59643 prot_P57746 [cytoplasm] -> ADP [cytoplasm] + H+ [lysosome] + Orthophosphate [cytoplasm]. V-Type ATPase, H+ Transporting, Lysosomal, encoded by Atp6v1d and Atp6v1f and Atp6v1h and Atp6v1e1 and Atp6v1c2 and Atp6v1g2 and Atp6v1b1 and Atp6v1a.
- ATP [cytoplasm] + H2O [cytoplasm] + 0.271337 prot_A0A0A6YVU0 [cytoplasm] + 0.136144 prot_A0A0N4SVE1 [cytoplasm] + 0.0597058 prot_A0A2I3BQD9 [cytoplasm] + 0.270236 prot_B0LAC8 [cytoplasm] + 0.18162 prot_B0V2H4 [cytoplasm] + 0.138379 prot_D3YZ23 [cytoplasm] + 0.473259 prot_P57746 [cytoplasm] + 0.43886 prot_Q9D593 [cytoplasm] -> ADP [cytoplasm] + H+ [lysosome] + Orthophosphate [cytoplasm]. V-Type ATPase, H+ Transporting, Lysosomal, encoded by Atp6v1d and Atp6v1f and Atp6v1g2 and Atp6v1c1 and Atp6v1a and Atp6v1e2 and Atp6v1h and Atp6v1b2.
- ATP [cytoplasm] + H2O [cytoplasm] + 0.271337 prot_A0A0A6YVU0 [cytoplasm] + 0.136144 prot_A0A0N4SVE1 [cytoplasm] + 0.0597058 prot_A0A2I3BQD9 [cytoplasm] + 0.270236 prot_B0LAC8 [cytoplasm] + 0.138379 prot_D3YZ23 [cytoplasm] + 0.473259 prot_P57746 [cytoplasm] + 0.228797 prot_Q3U7E0 [cytoplasm] + 0.43886 prot_Q9D593 [cytoplasm] -> ADP [cytoplasm] + H+ [lysosome] + Orthophosphate [cytoplasm]. V-Type ATPase, H+ Transporting, Lysosomal, encoded by Atp6v1d and Atp6v1h and Atp6v1f and Atp6v1a and Atp6v1e2 and Atp6v1g1 and Atp6v1c1 and Atp6v1b2.
- ATP [cytoplasm] + H2O [cytoplasm] + 0.271337 prot_A0A0A6YVU0 [cytoplasm] + 0.136144 prot_A0A0N4SVE1 [cytoplasm] + 0.387562 prot_A0A0U1RNU9 [cytoplasm] + 0.182904 prot_A0A1Y7VLG0 [cytoplasm] + 0.18162 prot_B0V2H4 [cytoplasm] + 0.138379 prot_D3YZ23 [cytoplasm] + 0.473259 prot_P57746 [cytoplasm] + 0.43886 prot_Q9D593 [cytoplasm] -> ADP [cytoplasm] + H+ [lysosome] + Orthophosphate [cytoplasm]. V-Type ATPase, H+ Transporting, Lysosomal, encoded by Atp6v1d and Atp6v1h and Atp6v1f and Atp6v1g2 and Atp6v1c2 and Atp6v1b1 and Atp6v1e2 and Atp6v1a.
- ATP [cytoplasm] + H2O [cytoplasm] + 0.91529 prot_A0A0A6YVU0 [cytoplasm] + 0.459249 prot_A0A0N4SVE1 [cytoplasm] + 0.848156 prot_A0A0N4SW07 [cytoplasm] + 1.30735 prot_A0A0U1RNU9 [cytoplasm] + 0.201403 prot_A0A2I3BQD9 [cytoplasm] + 0.612651 prot_B0V2H4 [cytoplasm] + 0.46679 prot_D3YZ23 [cytoplasm] + 1.59643 prot_P57746 [cytoplasm] -> ADP [cytoplasm] + H+ [lysosome] + Orthophosphate [cytoplasm]. V-Type ATPase, H+ Transporting, Lysosomal, encoded by Atp6v1d and Atp6v1f and Atp6v1g2 and Atp6v1b1 and Atp6v1e1 and Atp6v1c1 and Atp6v1a and Atp6v1h.
- ATP [cytoplasm] + H2O [cytoplasm] + 0.271337 prot_A0A0A6YVU0 [cytoplasm] + 0.136144 prot_A0A0N4SVE1 [cytoplasm] + 0.0597058 prot_A0A2I3BQD9 [cytoplasm] + 0.270236 prot_B0LAC8 [cytoplasm] + 0.138379 prot_D3YZ23 [cytoplasm] + 0.473259 prot_P57746 [cytoplasm] + 0.229364 prot_Q8BMC1 [cytoplasm] + 0.43886 prot_Q9D593 [cytoplasm] -> ADP [cytoplasm] + H+ [lysosome] + Orthophosphate [cytoplasm]. V-Type ATPase, H+ Transporting, Lysosomal, encoded by Atp6v1d and Atp6v1f and Atp6v1e2 and Atp6v1g3 and Atp6v1h and Atp6v1a and Atp6v1b2 and Atp6v1c1.
- ATP [cytoplasm] + H2O [cytoplasm] + 0.271337 prot_A0A0A6YVU0 [cytoplasm] + 0.136144 prot_A0A0N4SVE1 [cytoplasm] + 0.0597058 prot_A0A2I3BQD9 [cytoplasm] + 0.270236 prot_B0LAC8 [cytoplasm] + 0.18162 prot_B0V2H4 [cytoplasm] + 0.138379 prot_D3YZ23 [cytoplasm] + 0.473259 prot_P57746 [cytoplasm] + 0.43886 prot_Q9D593 [cytoplasm] -> ADP [cytoplasm] + H+ [lysosome] + Orthophosphate [cytoplasm]. V-Type ATPase, H+ Transporting, Lysosomal, encoded by Atp6v1d and Atp6v1h and Atp6v1f and Atp6v1g2 and Atp6v1e2 and Atp6v1c1 and Atp6v1a and Atp6v1b2.
- ATP [cytoplasm] + H2O [cytoplasm] + 0.91529 prot_A0A0A6YVU0 [cytoplasm] + 0.459249 prot_A0A0N4SVE1 [cytoplasm] + 0.848156 prot_A0A0N4SW07 [cytoplasm] + 1.30735 prot_A0A0U1RNU9 [cytoplasm] + 0.201403 prot_A0A2I3BQD9 [cytoplasm] + 0.46679 prot_D3YZ23 [cytoplasm] + 1.59643 prot_P57746 [cytoplasm] + 0.773706 prot_Q8BMC1 [cytoplasm] -> ADP [cytoplasm] + H+ [lysosome] + Orthophosphate [cytoplasm]. V-Type ATPase, H+ Transporting, Lysosomal, encoded by Atp6v1d and Atp6v1f and Atp6v1h and Atp6v1e1 and Atp6v1b1 and Atp6v1a and Atp6v1g3 and Atp6v1c1.
- ATP [cytoplasm] + H2O [cytoplasm] + 0.91529 prot_A0A0A6YVU0 [cytoplasm] + 0.459249 prot_A0A0N4SVE1 [cytoplasm] + 0.848156 prot_A0A0N4SW07 [cytoplasm] + 1.30735 prot_A0A0U1RNU9 [cytoplasm] + 0.201403 prot_A0A2I3BQD9 [cytoplasm] + 0.612651 prot_B0V2H4 [cytoplasm] + 0.46679 prot_D3YZ23 [cytoplasm] + 1.59643 prot_P57746 [cytoplasm] -> ADP [cytoplasm] + H+ [lysosome] + Orthophosphate [cytoplasm]. V-Type ATPase, H+ Transporting, Lysosomal, encoded by Atp6v1d and Atp6v1h and Atp6v1f and Atp6v1g2 and Atp6v1e1 and Atp6v1c1 and Atp6v1b1 and Atp6v1a.
- ATP [cytoplasm] + H2O [cytoplasm] + 0.00308999 prot_A0A0A0MQI2 [cytoplasm] + 0.0196684 prot_A0A494BAP5 [cytoplasm] + 0.00772151 prot_B1AWC2 [cytoplasm] + 0.0273191 prot_P63082 [cytoplasm] + 0.166712 prot_Q9Z1G4 [cytoplasm] -> ADP [cytoplasm] + H+ [lysosome] + Orthophosphate [cytoplasm]. V-Type ATPase, H+ Transporting, Lysosomal, encoded by Atp6v0b and Atp6v0c and Atp6v0e and Atp6v0a1 and Atp6v0d2.
- ATP [cytoplasm] + H2O [cytoplasm] + 1.58785 prot_A0A0A6YVU0 [cytoplasm] + 0.796705 prot_A0A0N4SVE1 [cytoplasm] + 1.47138 prot_A0A0N4SW07 [cytoplasm] + 0.349394 prot_A0A2I3BQD9 [cytoplasm] + 1.5814 prot_B0LAC8 [cytoplasm] + 0.809787 prot_D3YZ23 [cytoplasm] + 2.76948 prot_P57746 [cytoplasm] + 1.34222 prot_Q8BMC1 [cytoplasm] -> ADP [cytoplasm] + H+ [lysosome] + Orthophosphate [cytoplasm]. V-Type ATPase, H+ Transporting, Lysosomal, encoded by Atp6v1d and Atp6v1f and Atp6v1e1 and Atp6v1a and Atp6v1h and Atp6v1g3 and Atp6v1c1 and Atp6v1b2.
- ATP [cytoplasm] + H2O [cytoplasm] + 0.271337 prot_A0A0A6YVU0 [cytoplasm] + 0.136144 prot_A0A0N4SVE1 [cytoplasm] + 0.387562 prot_A0A0U1RNU9 [cytoplasm] + 0.0597058 prot_A0A2I3BQD9 [cytoplasm] + 0.18162 prot_B0V2H4 [cytoplasm] + 0.138379 prot_D3YZ23 [cytoplasm] + 0.473259 prot_P57746 [cytoplasm] + 0.43886 prot_Q9D593 [cytoplasm] -> ADP [cytoplasm] + H+ [lysosome] + Orthophosphate [cytoplasm]. V-Type ATPase, H+ Transporting, Lysosomal, encoded by Atp6v1d and Atp6v1h and Atp6v1f and Atp6v1g2 and Atp6v1b1 and Atp6v1e2 and Atp6v1c1 and Atp6v1a.
- ATP [cytoplasm] + H2O [cytoplasm] + 0.271337 prot_A0A0A6YVU0 [cytoplasm] + 0.136144 prot_A0A0N4SVE1 [cytoplasm] + 0.0597058 prot_A0A2I3BQD9 [cytoplasm] + 0.270236 prot_B0LAC8 [cytoplasm] + 0.18162 prot_B0V2H4 [cytoplasm] + 0.138379 prot_D3YZ23 [cytoplasm] + 0.473259 prot_P57746 [cytoplasm] + 0.43886 prot_Q9D593 [cytoplasm] -> ADP [cytoplasm] + H+ [lysosome] + Orthophosphate [cytoplasm]. V-Type ATPase, H+ Transporting, Lysosomal, encoded by Atp6v1d and Atp6v1f and Atp6v1g2 and Atp6v1e2 and Atp6v1h and Atp6v1a and Atp6v1b2 and Atp6v1c1.
- ATP [cytoplasm] + H2O [cytoplasm] + 0.271337 prot_A0A0A6YVU0 [cytoplasm] + 0.136144 prot_A0A0N4SVE1 [cytoplasm] + 0.387562 prot_A0A0U1RNU9 [cytoplasm] + 0.0597058 prot_A0A2I3BQD9 [cytoplasm] + 0.138379 prot_D3YZ23 [cytoplasm] + 0.473259 prot_P57746 [cytoplasm] + 0.228797 prot_Q3U7E0 [cytoplasm] + 0.43886 prot_Q9D593 [cytoplasm] -> ADP [cytoplasm] + H+ [lysosome] + Orthophosphate [cytoplasm]. V-Type ATPase, H+ Transporting, Lysosomal, encoded by Atp6v1d and Atp6v1h and Atp6v1f and Atp6v1b1 and Atp6v1a and Atp6v1e2 and Atp6v1g1 and Atp6v1c1.
- ATP [cytoplasm] + H2O [cytoplasm] + 0.271337 prot_A0A0A6YVU0 [cytoplasm] + 0.136144 prot_A0A0N4SVE1 [cytoplasm] + 0.387562 prot_A0A0U1RNU9 [cytoplasm] + 0.182904 prot_A0A1Y7VLG0 [cytoplasm] + 0.138379 prot_D3YZ23 [cytoplasm] + 0.473259 prot_P57746 [cytoplasm] + 0.229364 prot_Q8BMC1 [cytoplasm] + 0.43886 prot_Q9D593 [cytoplasm] -> ADP [cytoplasm] + H+ [lysosome] + Orthophosphate [cytoplasm]. V-Type ATPase, H+ Transporting, Lysosomal, encoded by Atp6v1d and Atp6v1f and Atp6v1g3 and Atp6v1c2 and Atp6v1b1 and Atp6v1a and Atp6v1e2 and Atp6v1h.
- ATP [cytoplasm] + H2O [cytoplasm] + 0.271337 prot_A0A0A6YVU0 [cytoplasm] + 0.136144 prot_A0A0N4SVE1 [cytoplasm] + 0.387562 prot_A0A0U1RNU9 [cytoplasm] + 0.182904 prot_A0A1Y7VLG0 [cytoplasm] + 0.138379 prot_D3YZ23 [cytoplasm] + 0.473259 prot_P57746 [cytoplasm] + 0.229364 prot_Q8BMC1 [cytoplasm] + 0.43886 prot_Q9D593 [cytoplasm] -> ADP [cytoplasm] + H+ [lysosome] + Orthophosphate [cytoplasm]. V-Type ATPase, H+ Transporting, Lysosomal, encoded by Atp6v1d and Atp6v1f and Atp6v1c2 and Atp6v1b1 and Atp6v1e2 and Atp6v1g3 and Atp6v1h and Atp6v1a.
- ATP [cytoplasm] + H2O [cytoplasm] + 0.91529 prot_A0A0A6YVU0 [cytoplasm] + 0.459249 prot_A0A0N4SVE1 [cytoplasm] + 0.848156 prot_A0A0N4SW07 [cytoplasm] + 1.30735 prot_A0A0U1RNU9 [cytoplasm] + 0.201403 prot_A0A2I3BQD9 [cytoplasm] + 0.612651 prot_B0V2H4 [cytoplasm] + 0.46679 prot_D3YZ23 [cytoplasm] + 1.59643 prot_P57746 [cytoplasm] -> ADP [cytoplasm] + H+ [lysosome] + Orthophosphate [cytoplasm]. V-Type ATPase, H+ Transporting, Lysosomal, encoded by Atp6v1d and Atp6v1f and Atp6v1g2 and Atp6v1b1 and Atp6v1h and Atp6v1e1 and Atp6v1a and Atp6v1c1.
- ATP [cytoplasm] + H2O [cytoplasm] + 1.58785 prot_A0A0A6YVU0 [cytoplasm] + 0.796705 prot_A0A0N4SVE1 [cytoplasm] + 1.47138 prot_A0A0N4SW07 [cytoplasm] + 0.349394 prot_A0A2I3BQD9 [cytoplasm] + 1.5814 prot_B0LAC8 [cytoplasm] + 0.809787 prot_D3YZ23 [cytoplasm] + 2.76948 prot_P57746 [cytoplasm] + 1.34222 prot_Q8BMC1 [cytoplasm] -> ADP [cytoplasm] + H+ [lysosome] + Orthophosphate [cytoplasm]. V-Type ATPase, H+ Transporting, Lysosomal, encoded by Atp6v1d and Atp6v1h and Atp6v1f and Atp6v1g3 and Atp6v1e1 and Atp6v1c1 and Atp6v1a and Atp6v1b2.
- ATP [cytoplasm] + H2O [cytoplasm] + 0.271337 prot_A0A0A6YVU0 [cytoplasm] + 0.136144 prot_A0A0N4SVE1 [cytoplasm] + 0.0597058 prot_A0A2I3BQD9 [cytoplasm] + 0.270236 prot_B0LAC8 [cytoplasm] + 0.138379 prot_D3YZ23 [cytoplasm] + 0.473259 prot_P57746 [cytoplasm] + 0.229364 prot_Q8BMC1 [cytoplasm] + 0.43886 prot_Q9D593 [cytoplasm] -> ADP [cytoplasm] + H+ [lysosome] + Orthophosphate [cytoplasm]. V-Type ATPase, H+ Transporting, Lysosomal, encoded by Atp6v1d and Atp6v1h and Atp6v1f and Atp6v1g3 and Atp6v1e2 and Atp6v1a and Atp6v1b2 and Atp6v1c1.

Subsystem: Transport, lysosomal